ec042 (PaulineGHG/aucomana): conversion of succinate to propanoate
Organism: an organism or community that the file does not name
3 reactions and 3 genes.

- (R)-methylmalonyl-CoA ⇌ succinyl-CoA in the cytosol. methylmalonyl-CoA mutase, encoded by EC042_3126.
- propanoyl-CoA + succinate ⇌ succinyl-CoA + propanoate in the cytosol. Propanoyl-CoA: succinate CoA-transferase, encoded by EC042_3129.
- H+ + (R)-methylmalonyl-CoA → CO2 + propanoyl-CoA in the cytosol. methylmalonyl-CoA decarboxylase, encoded by EC042_3128.